1496.3136.PATRIC.KEGGprot.bhi (csbl/cdifficile_diet_interactions): Drug metabolism - other enzymes
Organism: an organism or community that the file does not name
8 reactions and 13 genes.
The model file names no subsystems; reactions are grouped by the subsystem or pathway that their identifiers have in BiGG, VMH, KEGG or MetaCyc, so a group may be only a fragment of its pathway.
The model names genes by KEGG entries, such as cdf:CD630_31780. These are probably homologs, not this organism's own genes.

1. 5,6-dihydro-5-fluorouracil amidohydrolase (rxn11755_c), EC 3.5.2.2
   5-Fluorodihydrouracil + H2O <-> 2-Fluoro-3-ureidopropionic acid + H+  (cytosol)
   Genes: cdf:CD630_31780 or cdf:CD630_20830

2. 6-Methylthiopurine 5'-Monophosphate Ribonucleotide:Diphosphate Phospho-D-Ribosyltransferase (rxn11766_c), EC 2.4.2.8
   6-Methylmercaptopurine + PRPP <-> 6-Methylthioinosine-5'-monophosphate + PPi + H+  (cytosol)
   Genes: cdf:CD630_26910 or cdc:CD196_3045

3. 6-Thioinosine 5'-Monophosphate:Diphosphate Phospho-D-Ribosyltransferase (rxn11765_c), EC 2.4.2.8
   Mercaptopurine + PRPP <-> 6-Thioinosine 5'-monophosphate + PPi + H+  (cytosol)
   Genes: cdf:CD630_26910 or cdc:CD196_3045

4. 6-thioinosine 5'-monophosphate:NAD+ oxidoreductase (rxn11768_c), EC 1.1.1.205
   6-Thioinosine 5'-monophosphate + H2O + NAD <-> 6-Thioxanthine 5'-monophosphate + NADH + H+  (cytosol)
   Genes: nir:NSED_00660 or mru:mru_1208 or mfs:MFS40622_0148 or mka:MK1600 or cdf:CD630_23350

5. 6-Thioxanthine 5'-Monophosphate:L-Glutamine Amido-Ligase (Amp-Forming) (rxn11772_c), EC 6.3.5.2
   H2O + ATP + L-Glutamine + 6-Thioxanthine 5'-monophosphate <-> 6-Thioguanosine monophosphate + PPi + AMP + L-Glutamate + 3 H+  (cytosol)
   Genes: cdf:CD630_01980

6. 6-Thioguanosine Monophosphate:Diphosphate Phospho-D-Ribosyltransferase (rxn11773_c), EC 2.4.2.8
   Thioguanine + PRPP <-> 6-Thioguanosine monophosphate + PPi + H+  (cytosol)
   Genes: cdf:CD630_26910 or cdc:CD196_3045

7. ATP:5-fluorouridine 5'-phosphotransferase (rxn11760_c), EC 2.7.1.48
   5-Fluorouridine + ATP <-> 5-Fluorouridine monophosphate + ADP + H+  (cytosol)
   Genes: cdc:CD196_0498 or ial:IALB_0134

8. 5'-deoxy-5-fluorocytidine aminohydrolase (rxn11749_c), EC 3.5.4.5
   5'-Deoxy-5-fluorocytidine + H2O + H+ <-> Doxifluridine + NH3  (cytosol)
   Genes: cdf:CD630_24380